Bradyrhizobium_sp__Leaf396_SEED_model (roschlec/phdproject): Alanine, aspartate and glutamate metabolism
Organism: Bradyrhizobium sp. Leaf396
18 reactions and 33 genes.
The model file names no subsystems; reactions are grouped by the subsystem or pathway that their identifiers have in BiGG, VMH, KEGG or MetaCyc, so a group may be only a fragment of its pathway.

1. N-Acetyl-L-aspartate amidohydrolase (rxn00345_c0), EC 3.5.1.15
   H2O + N-Acetyl-L-aspartate <=> Acetate + L-Aspartate  (cytosol_0)
   Genes: fig|1736363.4.peg.2620

2. L-Aspartic acid:oxygen oxidoreductase (deaminating) (rxn00262_c0), EC 1.4.3.16, 1.4.3.2
   H2O + O2 + L-Aspartate => NH3 + H2O2 + Oxaloacetate  (cytosol_0)
   Genes: fig|1736363.4.peg.1209

3. L-Aspartate:2-oxoglutarate aminotransferase (rxn00260_c0), EC 2.6.1.1
   2-Oxoglutarate + L-Aspartate <=> L-Glutamate + Oxaloacetate  (cytosol_0)
   Genes: fig|1736363.4.peg.323 or fig|1736363.4.peg.2344 or fig|1736363.4.peg.1589 or fig|1736363.4.peg.4647 or fig|1736363.4.peg.969 or fig|1736363.4.peg.2964

4. L glutamine D fructose 6 phosphate isomerase deaminating (rxn00555_c0), EC 2.6.1.16
   L-Glutamine + D-fructose-6-phosphate <=> L-Glutamate + D-Glucosamine phosphate  (cytosol_0)
   Genes: fig|1736363.4.peg.2672

5. S 1 pyrroline 5 carboxylate NAD plus oxidoreductase (rxn00503_c0), EC 1.5.1.12
   2 H2O + NAD + 1-Pyrroline-5-carboxylate <=> NADH + L-Glutamate + H+  (cytosol_0)
   Genes: fig|1736363.4.peg.3525

6. 4-Aminobutanoate:2-oxoglutarate aminotransferase (rxn01204_c0), EC 2.6.1.19
   2-Oxoglutarate + GABA <=> L-Glutamate + 4-Oxobutanoate  (cytosol_0)
   Genes: fig|1736363.4.peg.715

7. L-Glutamate:ammonia ligase (ADP-forming) (rxn00187_c0), EC 6.3.1.2
   ATP + NH3 + L-Glutamate => ADP + Phosphate + L-Glutamine + H+  (cytosol_0)
   Genes: fig|1736363.4.peg.1987 or fig|1736363.4.peg.6643 or fig|1736363.4.peg.162

8. L-aspartate:L-glutamine amido-ligase (AMP-forming) (rxn00416_c0), EC 6.3.5.4
   H2O + ATP + L-Aspartate + L-Glutamine => PPi + AMP + L-Glutamate + 2 H+ + L-Asparagine  (cytosol_0)
   Genes: fig|1736363.4.peg.3958 or fig|1736363.4.peg.7371

9. L glutamate 1 carboxy lyase 4 aminobutanoate forming (rxn00194_c0), EC 4.1.1.15
   L-Glutamate + H+ => CO2 + GABA  (cytosol_0)
   Genes: fig|1736363.4.peg.4361

10. L-Glutamate:NADP+ oxidoreductase (transaminating) (rxn00085_c0), EC 1.4.1.13
   NADP + 2 L-Glutamate <=> NADPH + 2-Oxoglutarate + L-Glutamine + H+  (cytosol_0)
   Genes: (fig|1736363.4.peg.4377 or fig|1736363.4.peg.2858) and (fig|1736363.4.peg.3198 or fig|1736363.4.peg.2103 or fig|1736363.4.peg.4378 or fig|1736363.4.peg.2561)

11. L-Glutamine amidohydrolase (rxn00189_c0), EC 3.5.1.2, 3.5.1.38, 6.3.5.4
   H2O + L-Glutamine => NH3 + L-Glutamate  (cytosol_0)
   Genes: fig|1736363.4.peg.867 or (fig|1736363.4.peg.2618 or fig|1736363.4.peg.988)

12. Succinate-semialdehyde:NADP+ oxidoreductase (rxn00509_c0), EC 1.2.1.16, 1.2.1.79
   H2O + NADP + 4-Oxobutanoate => NADPH + Succinate + 2 H+  (cytosol_0)
   Genes: fig|1736363.4.peg.1933

13. Succinate-semialdehyde:NAD+ oxidoreductase (rxn00508_c0), EC 1.2.1.16, 1.2.1.24
   H2O + NAD + 4-Oxobutanoate => NADH + Succinate + 2 H+  (cytosol_0)
   Genes: fig|1736363.4.peg.1933

14. L-Citrulline:L-aspartate ligase (AMP-forming) (rxn01434_c0), EC 6.3.4.5
   ATP + L-Aspartate + Citrulline <=> PPi + AMP + 2 H+ + L-Argininosuccinate  (cytosol_0)
   Genes: fig|1736363.4.peg.6251

15. 2 Nomega L argininosuccinate arginine lyase fumarate forming (rxn00802_c0), EC 4.3.2.1
   L-Argininosuccinate <=> L-Arginine + Fumarate  (cytosol_0)
   Genes: fig|1736363.4.peg.4281

16. L-Aspartate ammonia-lyase (rxn00347_c0), EC 3.5.1.38, 4.3.1.1
   L-Aspartate <=> NH3 + Fumarate  (cytosol_0)
   Genes: fig|1736363.4.peg.1912 or fig|1736363.4.peg.3345

17. Carbon dioxide ammonia ligase ADP forming carbamate phosphorylating (rxn00113_c0), EC 6.3.4.16, 6.3.4.16-
   H2O + 2 ATP + CO2 + NH3 <=> 2 ADP + Phosphate + 3 H+ + Carbamoylphosphate  (cytosol_0)
   Genes: fig|1736363.4.peg.6762

18. L-Alanine:NAD+ oxidoreductase (deaminating) (rxn00278_c0), EC 1.4.1.1
   H2O + NAD + L-Alanine <=> NADH + NH3 + Pyruvate + H+  (cytosol_0)
   Genes: fig|1736363.4.peg.5815

Genes: fig|1736363.4.peg.1933, fig|1736363.4.peg.1209, fig|1736363.4.peg.3958, fig|1736363.4.peg.7371, fig|1736363.4.peg.4281, fig|1736363.4.peg.2620, fig|1736363.4.peg.2672, fig|1736363.4.peg.3525, fig|1736363.4.peg.715, fig|1736363.4.peg.1987, fig|1736363.4.peg.6643, fig|1736363.4.peg.162, fig|1736363.4.peg.6762, fig|1736363.4.peg.867, fig|1736363.4.peg.2618, fig|1736363.4.peg.988, fig|1736363.4.peg.5815, fig|1736363.4.peg.323, fig|1736363.4.peg.2344, fig|1736363.4.peg.1589, fig|1736363.4.peg.4647, fig|1736363.4.peg.969, fig|1736363.4.peg.2964, fig|1736363.4.peg.4361, fig|1736363.4.peg.6251, fig|1736363.4.peg.4377, fig|1736363.4.peg.2858, fig|1736363.4.peg.3198, fig|1736363.4.peg.2103, fig|1736363.4.peg.4378, fig|1736363.4.peg.2561, fig|1736363.4.peg.1912, fig|1736363.4.peg.3345